1127699.140 (emmamglass/ProbioticsAndWomensHealth): Inositol phosphate metabolism
Organism: Hoylesella saccharolytica F0055
3 reactions and 3 genes.
The model file names no subsystems; reactions are grouped by the subsystem or pathway that their identifiers have in BiGG, VMH, KEGG or MetaCyc, so a group may be only a fragment of its pathway.
The model names genes by KEGG entries, such as lrs:PX52LOC_06607. These are probably homologs, not this organism's own genes.

1. D-Chiro-Inositol:Nad+ Oxidoreductase, EC 1.1.1.18, 1.1.1.369
   (+)-chiro-inositol + NAD ⇌ (2R,3R,4S,5S,6R)-2,3,4,5,6-pentahydroxycyclohexanone + NADH + H+  (cytosol)
   Genes: lrs:PX52LOC_06607

2. Inositol-1,3,4,5-Tetrakisphosphate 3-Phosphatase, EC 3.1.3.62
   Inositol 1,3,4,5-tetrakisphosphate + H2O ⇌ Ins(1,4,5)P3 + Phosphate  (cytosol)
   Genes: fpp:FPB0191_00112

3. Scyllo-Inositol:Nad+ Oxidoreductase, EC 1.1.1.-, 1.1.1.370
   scyllo-Inositol + NAD ⇌ NADH + H+ + 2-Inosose  (cytosol)
   Genes: psac:PSM36_1243